S-(6-hydroxy-4-methylhexan-4-yl)-L-cysteinylglycine degradation in Enterobacter hormaechei
Subsystem of Enterobacter-Hormaechei (paromita98/RECONSTRUCTION-OF-GENOME-SCALE-METABOLIC-MODEL), a genome-scale metabolic model of Enterobacter hormaechei. It holds 7 reactions and 3 genes.

- H2O + L-Cysteine → H+ + Pyruvate + NH3 + H2S in the cytosol. L-Cysteine hydrogen-sulfide-lyase (deaminating; pyruvate-forming) (EC 4.4.1.13, 4.4.1.6, 4.4.1.8), encoded by NZ_CP035385_1_2000799_1999672 or NZ_CP035385_1_4710778_4709621.
- H2O + L-Cystine ⇌ Pyruvate + NH3 + Thiocysteine in the cytosol. L-Cystine L-Cysteine-lyase (deaminating) (EC 4.4.1.13, 4.4.1.6, 4.4.1.8), encoded by NZ_CP035385_1_2000799_1999672 or NZ_CP035385_1_4710778_4709621.
- H2O + Cystathionine → Pyruvate + NH3 + Homocysteine in the cytosol. Cystathionine L-homocysteine-lyase (deaminating) (EC 4.4.1.13, 4.4.1.6, 4.4.1.8), encoded by NZ_CP035385_1_2000799_1999672 or NZ_CP035385_1_4011897_4013081.
- H2O + Selenocystathionine → Pyruvate + NH3 + Selenohomocysteine in the cytosol. Selenocystathionine L-homocysteine-lyase (deaminating) (EC 4.4.1.13, 4.4.1.6, 4.4.1.8), encoded by NZ_CP035385_1_2000799_1999672 or NZ_CP035385_1_4011897_4013081.
- H2O + H+ + S-Alkyl-L-cysteine → Pyruvate + NH3 + Alkyl thiol in the cytosol. S-Alkyl-L-cysteine alkylthiol-lyase (deaminating) (EC 4.4.1.13, 4.4.1.6, 4.4.1.8), encoded by NZ_CP035385_1_2000799_1999672 or NZ_CP035385_1_4011897_4013081.
- H2O + H+ + S-Aryl-L-cysteine → Pyruvate + NH3 + RSH in the cytosol. RS-CH2-CH(NH3+)COO- thiol-lyase (deaminating) (EC 4.4.1.13, 4.4.1.6, 4.4.1.8), encoded by NZ_CP035385_1_2000799_1999672 or NZ_CP035385_1_4011897_4013081.
- H2O + (2R)-2-azaniumyl-4-{[(2R)-2-azaniumyl-2-carboxylatoethyl]sulfanyl}butanoate → Pyruvate + NH3 + Homocysteine in the cytosol. L-cystathionine L-homocysteine-lyase (deaminating; pyruvate-forming) (EC 4.4.1.13, 4.4.1.6, 4.4.1.8), encoded by NZ_CP035385_1_2000799_1999672 or NZ_CP035385_1_4011897_4013081.